One subsystem of KBase model GCF_000269985.1, a genome-scale metabolic model of Kitasatospora setae KM-6054: 13 reactions and 18 genes.
The model file names no subsystems; reactions are grouped by the subsystem or pathway that their identifiers have in BiGG, VMH, KEGG or MetaCyc, so a group may be only a fragment of its pathway.

- 2-Oxoglutarate + L-Tyrosine <-> L-Glutamate + p-hydroxyphenylpyruvate in the cytosol. L-Tyrosine:2-oxoglutarate aminotransferase (EC 2.6.1.1, 2.6.1.5, 2.6.1.57), encoded by (KSE_RS07355 and KSE_RS18900 and KSE_RS28400 and KSE_RS21055 and KSE_RS04395 and KSE_RS23505 and KSE_RS30425 and KSE_RS09490 and KSE_RS34960 and KSE_RS15840 and KSE_RS31915) or (KSE_RS10170 and KSE_RS19765). KEGG R00734.
- O2 + p-hydroxyphenylpyruvate <-> CO2 + Homogentisate in the cytosol. 4-Hydroxyphenylpyruvate:oxygen oxidoreductase (hydroxylating,decarboxylating) (EC 1.13.11.27), encoded by KSE_RS32170 and KSE_RS30570 and KSE_RS33290. KEGG R02521.
- S-Adenosyl-L-methionine + 2-Octaprenyl-6-methoxy-1,4-benzoquinone -> S-Adenosyl-homocysteine + H+ + 2-Octaprenyl-3-methyl-6-methoxy-1,4-benzoquinone in the cytosol. rxn03397_c0 (EC 2.1.1.201), no gene assigned. KEGG R04990.
- NADPH + O2 + H+ + 2-Octaprenyl-3-methyl-6-methoxy-1,4-benzoquinone -> H2O + NADP + 2-Octaprenyl-3-methyl-5-hydroxy-6-methoxy-1,4-benzoquinone in the cytosol. 2-Octaprenyl-3-methyl-6-methoxy-1,4-benzoquinone ,NADPH2:oxygen oxidoreductase (EC 1.14.13.-), no gene assigned. KEGG R06146.
- S-Adenosyl-L-methionine + 2-Octaprenyl-3-methyl-5-hydroxy-6-methoxy-1,4-benzoquinone -> S-Adenosyl-homocysteine + H+ + Ubiquinone-8 in the cytosol. 3-demethylubiquinone-9 3-o-methyltransferase (EC 2.1.1.64), no gene assigned. KEGG R05614.
- Chorismate -> Pyruvate + 4-Hydroxybenzoate in the cytosol. chorismate pyruvate-lyase (4-hydroxybenzoate-forming) (EC 4.1.3.40), no gene assigned. KEGG R01302.
- 4-Hydroxybenzoate + Farnesylfarnesylgeraniol -> PPi + H+ + 3-Octaprenyl-4-hydroxybenzoate in the cytosol. all-trans-octaprenyl-diphosphate:4-hydroxybenzoate 3-octaprenyltransferase (EC 2.5.1.-, 2.5.1.39), no gene assigned. KEGG R05615.
- H+ + 3-Octaprenyl-4-hydroxybenzoate -> CO2 + 2-Octaprenylphenol in the cytosol. 3-octaprenyl-4-hydroxybenzoate carboxy-lyase (EC 4.1.1.-), encoded by KSE_RS05105 or KSE_RS05100. KEGG R04986.
- S-Adenosyl-L-methionine + 2-Octaprenyl-6-hydroxyphenol -> S-Adenosyl-homocysteine + H+ + 2-Octaprenyl-6-methoxyphenol in the cytosol. S-adenosyl-L-methionine:3-(all-trans-octaprenyl)benzene-1,2-diol 2-O-methyltransferase (EC 2.1.1.222), no gene assigned. KEGG R04988.
- SHCHC -> H2O + Succinylbenzoate in the cytosol. (1R,6R)-6-hydroxy-2-succinylcyclohexa-2,4-diene-1-carboxylate hydrolyase (2-succinylbenzoate-forming) (EC 4.2.1.113), no gene assigned. KEGG R04031.
- ATP + CoA + Succinylbenzoate -> PPi + AMP + H+ + Succinylbenzoyl-CoA in the cytosol. O-Succinylbenzoate:CoA ligase (AMP-forming) (EC 6.2.1.26), no gene assigned. KEGG R04030.
- Succinylbenzoyl-CoA -> CoA + 1-4-Dihydroxy-2-naphthoate in the cytosol. O-Succinylbenzoyl-CoA 1,4-dihydroxy-2-naphthoate-lyase (EC 4.1.3.36), no gene assigned. KEGG R04150.
- Chorismate -> Isochorismate in the cytosol. Chorismate hydroxymutase (EC 5.4.4.2, 5.4.99.6), no gene assigned. KEGG R01717.

Genes: KSE_RS07355, KSE_RS18900, KSE_RS28400, KSE_RS21055, KSE_RS04395, KSE_RS23505, KSE_RS30425, KSE_RS09490, KSE_RS34960, KSE_RS15840, KSE_RS31915, KSE_RS10170, KSE_RS19765, KSE_RS32170, KSE_RS30570, KSE_RS33290, KSE_RS05105, KSE_RS05100

Subsystem: Ubiquinone and other terpenoid-quinone biosynthesis